# Chlorocyclohexane and chlorobenzene degradation - Leclercia sp. LSNIH3
KEGG pathway leh00361
Organism: Leclercia sp. LSNIH3 (Prokaryotes > Bacteria > Enterobacteria > Leclercia)
Derived from the reference map by orthology, which does not show that the pathway is active here.
Class: Metabolism > Xenobiotics biodegradation and metabolism

[Reactions]
  2,5-Dichloro-carboxymethylenebut-2-en-4-olide => 2,5-Dichloro-4-oxohex-2-enedioate. 2,5-Dichloro-carboxymethylenebut-2-en-4-olide + H2O <=> 2,5-Dichloro-4-oxohex-2-enedioate (R06835, EC 3.1.1.45). Catalysed by carboxymethylenebutenolidase: C3F35_12840.
  cis-2-Chloro-4-carboxymethylenebut-2-en-1,4-olide => 2-Chloromaleylacetate. cis-2-Chloro-4-carboxymethylenebut-2-en-1,4-olide + H2O <=> 2-Chloromaleylacetate (R05511, EC 3.1.1.45). Catalysed by carboxymethylenebutenolidase: C3F35_12840.
  trans-4-Carboxymethylenebut-2-en-4-olide => 2-Maleylacetate. trans-4-Carboxymethylenebut-2-en-4-olide + H2O <=> 2-Maleylacetate (R06838, EC 3.1.1.45). Catalysed by carboxymethylenebutenolidase: C3F35_12840.
  4-Chlorocatechol => 3-Chloro-cis,cis-muconate. 4-Chlorocatechol + Oxygen <=> 3-Chloro-cis,cis-muconate (R04258, EC 1.13.11.1). Catalysed by catechol 1,2-dioxygenase: catA (C3F35_21300).
  cis-4-Carboxymethylenebut-2-en-4-olide => 2-Maleylacetate. cis-4-Carboxymethylenebut-2-en-4-olide + H2O <=> 2-Maleylacetate (R03893, EC 3.1.1.45). Catalysed by carboxymethylenebutenolidase: C3F35_12840.
  3-Chloro-cis,cis-muconate => Protoanemonin. 3-Chloro-cis,cis-muconate <=> Protoanemonin + Hydrochloric acid + CO2 (R05390, EC 5.5.1.1). Catalysed by muconate cycloisomerase: C3F35_21290.
  Protoanemonin => cis-Acetylacrylate. Protoanemonin + H2O <=> cis-Acetylacrylate (R05510, EC 3.1.1.45). Catalysed by carboxymethylenebutenolidase: C3F35_12840.
  Tetrachlorocatechol => Tetrachloro-cis,cis-muconate. Tetrachlorocatechol + Oxygen <=> Tetrachloro-cis,cis-muconate (R09134, EC 1.13.11.1). Catalysed by catechol 1,2-dioxygenase: catA.
  2,3,5-Trichlorodienelactone => 2,3,5-Trichloromaleylacetate. 2,3,5-Trichlorodienelactone + H2O <=> 2,3,5-Trichloromaleylacetate (R09136, EC 3.1.1.45). Catalysed by carboxymethylenebutenolidase: C3F35_12840.
